Pathway: Biosynthesis of amino acids - Shewanella baltica OS155
KEGG pathway sbl01230
Organism: Shewanella baltica OS155 (Prokaryotes > Bacteria > other Gammaproteobacteria > Shewanella)
Projected from a reference pathway through KEGG orthologs, so not all of it need apply to this organism.
Class: Pathway map

This map presents a modular architecture of the biosynthesis pathways of twenty amino acids, which may be viewed as consisting of the core part and its extensions. The core part is the KEGG module for conversion of three-carbon compounds from glyceraldehyde-3P to pyruvate, together with the pathways around serine and glycine. This KEGG module is the most conserved one in the KEGG MODULE database and is found in almost all the completely sequenced genomes. The extensions are the pathways containing the reaction modules RM001, RM033, RM032, and RM002 for biosynthesis of branched-chain amino acids (left) and basic amino acids (bottom), and the pathways for biosynthesis of histidine and aromatic amino acids (top right). It is interesting to note that the so-called essential amino acids that cannot be synthesized in human and other organisms generally appear in these extensions. Furthermore, the bottom extension of basic amino acids appears to be most divergent containing multiple pathways for lysine biosynthesis and multiple gene sets for arginine biosynthesis.

Valine/isoleucine biosynthesis, pyruvate => valine / 2-oxobutanoate => isoleucine (module M00019, complete in this genome)
(1) Pyruvate => (S)-2-Acetolactate. (S)-2-Acetolactate + CO2 <=> 2 Pyruvate (R00226, EC 2.2.1.6). Catalysed by acetolactate synthase I/II/III large subunit: Sbal_2386, Sbal_4031; acetolactate synthase I/III small subunit: Sbal_2387; acetolactate synthase II small subunit: Sbal_4030.
(2) (S)-2-Acetolactate <=> 3-Hydroxy-3-methyl-2-oxobutanoic acid (R05071, EC 1.1.1.86). Catalysed by ketol-acid reductoisomerase: Sbal_4032.
(3) 3-Hydroxy-3-methyl-2-oxobutanoic acid => (R)-2,3-Dihydroxy-3-methylbutanoate. (R)-2,3-Dihydroxy-3-methylbutanoate + NADP+ <=> 3-Hydroxy-3-methyl-2-oxobutanoic acid + NADPH + H+ (R04440, EC 1.1.1.86). Catalysed by ketol-acid reductoisomerase: Sbal_4032.
* Alternative to steps 2-3: (S)-2-Acetolactate => (R)-2,3-Dihydroxy-3-methylbutanoate. (R)-2,3-Dihydroxy-3-methylbutanoate + NADP+ <=> (S)-2-Acetolactate + NADPH + H+ (R04439, EC 1.1.1.86). Catalysed by ketol-acid reductoisomerase: Sbal_4032.
(4) (R)-2,3-Dihydroxy-3-methylbutanoate => 3-Methyl-2-oxobutanoic acid. (R)-2,3-Dihydroxy-3-methylbutanoate <=> 3-Methyl-2-oxobutanoic acid + H2O (R04441, EC 4.2.1.9). Catalysed by dihydroxy-acid dehydratase: Sbal_4029.
(5) 3-Methyl-2-oxobutanoic acid <=> L-Valine. L-Valine + 2-Oxoglutarate <=> 3-Methyl-2-oxobutanoic acid + L-Glutamate (R01214, EC 2.6.1.42). Catalysed by branched-chain amino acid aminotransferase: Sbal_4053.
(6) New starting compound: 2-Oxobutanoate => (S)-2-Aceto-2-hydroxybutanoate. Pyruvate + 2-Oxobutanoate <=> (S)-2-Aceto-2-hydroxybutanoate + CO2 (R08648, EC 2.2.1.6). Catalysed by acetolactate synthase I/II/III large subunit: Sbal_2386, Sbal_4031; acetolactate synthase I/III small subunit: Sbal_2387; acetolactate synthase II small subunit: Sbal_4030.
(7) (S)-2-Aceto-2-hydroxybutanoate <=> (R)-3-Hydroxy-3-methyl-2-oxopentanoate (R05069, EC 1.1.1.86). Catalysed by ketol-acid reductoisomerase: Sbal_4032.
(8) (R)-3-Hydroxy-3-methyl-2-oxopentanoate => (R)-2,3-Dihydroxy-3-methylpentanoate. (R)-2,3-Dihydroxy-3-methylpentanoate + NADP+ <=> (R)-3-Hydroxy-3-methyl-2-oxopentanoate + NADPH + H+ (R05068, EC 1.1.1.86). Catalysed by ketol-acid reductoisomerase: Sbal_4032.
(9) (R)-2,3-Dihydroxy-3-methylpentanoate => (S)-3-Methyl-2-oxopentanoic acid. (R)-2,3-Dihydroxy-3-methylpentanoate <=> (S)-3-Methyl-2-oxopentanoic acid + H2O (R05070, EC 4.2.1.9). Catalysed by dihydroxy-acid dehydratase: Sbal_4029.
(10) (S)-3-Methyl-2-oxopentanoic acid <=> L-Isoleucine. L-Isoleucine + 2-Oxoglutarate <=> (S)-3-Methyl-2-oxopentanoic acid + L-Glutamate (R02199, EC 2.6.1.42). Catalysed by branched-chain amino acid aminotransferase: Sbal_4053.

Lysine biosynthesis, succinyl-DAP pathway, aspartate => lysine (module M00016, complete in this genome)
(1) L-Aspartate => 4-Phospho-L-aspartate. ATP + L-Aspartate <=> ADP + 4-Phospho-L-aspartate (R00480, EC 2.7.2.4). Catalysed by aspartate kinase: Sbal_0788, Sbal_3114; bifunctional aspartokinase / homoserine dehydrogenase 1: Sbal_1227; bifunctional aspartokinase / homoserine dehydrogenase 2: Sbal_3775.
(2) 4-Phospho-L-aspartate => L-Aspartate 4-semialdehyde. L-Aspartate 4-semialdehyde + Orthophosphate + NADP+ <=> 4-Phospho-L-aspartate + NADPH + H+ (R02291, EC 1.2.1.11). Catalysed by aspartate-semialdehyde dehydrogenase: Sbal_2744.
(3) L-Aspartate 4-semialdehyde => (2S,4S)-4-Hydroxy-2,3,4,5-tetrahydrodipicolinate. L-Aspartate 4-semialdehyde + Pyruvate <=> (2S,4S)-4-Hydroxy-2,3,4,5-tetrahydrodipicolinate + H2O (R10147, EC 4.3.3.7). Catalysed by 4-hydroxy-tetrahydrodipicolinate synthase: Sbal_2552.
(4) (2S,4S)-4-Hydroxy-2,3,4,5-tetrahydrodipicolinate => 2,3,4,5-Tetrahydrodipicolinate. 2,3,4,5-Tetrahydrodipicolinate + NAD+ + H2O <=> (2S,4S)-4-Hydroxy-2,3,4,5-tetrahydrodipicolinate + NADH + H+ (R04198, EC 1.17.1.8). Catalysed by 4-hydroxy-tetrahydrodipicolinate reductase: Sbal_3306. Alternatively: 2,3,4,5-Tetrahydrodipicolinate + NADP+ + H2O <=> (2S,4S)-4-Hydroxy-2,3,4,5-tetrahydrodipicolinate + NADPH + H+ (R04199, EC 1.17.1.8). Catalysed by 4-hydroxy-tetrahydrodipicolinate reductase: Sbal_3306.
(5) 2,3,4,5-Tetrahydrodipicolinate => N-Succinyl-2-L-amino-6-oxoheptanedioate. Succinyl-CoA + 2,3,4,5-Tetrahydrodipicolinate + H2O <=> CoA + N-Succinyl-2-L-amino-6-oxoheptanedioate (R04365, EC 2.3.1.117). Catalysed by 2,3,4,5-tetrahydropyridine-2,6-dicarboxylate N-succinyltransferase: Sbal_1447.
(6) N-Succinyl-2-L-amino-6-oxoheptanedioate => N-Succinyl-LL-2,6-diaminoheptanedioate. N-Succinyl-LL-2,6-diaminoheptanedioate + 2-Oxoglutarate <=> N-Succinyl-2-L-amino-6-oxoheptanedioate + L-Glutamate (R04475, EC 2.6.1.17). Catalysed by acetylornithine/N-succinyldiaminopimelate aminotransferase: Sbal_0571.
(7) N-Succinyl-LL-2,6-diaminoheptanedioate => LL-2,6-Diaminoheptanedioate. N-Succinyl-LL-2,6-diaminoheptanedioate + H2O <=> Succinate + LL-2,6-Diaminoheptanedioate (R02734, EC 3.5.1.18). Catalysed by succinyl-diaminopimelate desuccinylase: Sbal_2367.
(8) LL-2,6-Diaminoheptanedioate <=> meso-2,6-Diaminoheptanedioate (R02735, EC 5.1.1.7). Catalysed by diaminopimelate epimerase: Sbal_3995.
(9) meso-2,6-Diaminoheptanedioate => L-Lysine. meso-2,6-Diaminoheptanedioate <=> L-Lysine + CO2 (R00451, EC 4.1.1.20). Catalysed by diaminopimelate decarboxylase: Sbal_3996.

Methionine biosynthesis, aspartate => homoserine => methionine (module M00017, complete in this genome)
(1) L-Aspartate => 4-Phospho-L-aspartate. Reaction R00480 (Sbal_0788, Sbal_3114, Sbal_1227, Sbal_3775), as in step 1 of module M00016.
(2) 4-Phospho-L-aspartate => L-Aspartate 4-semialdehyde. Reaction R02291 (Sbal_2744), as in step 2 of module M00016.
(3) L-Aspartate 4-semialdehyde => L-Homoserine. L-Homoserine + NAD+ <=> L-Aspartate 4-semialdehyde + NADH + H+ (R01773, EC 1.1.1.3). Catalysed by bifunctional aspartokinase / homoserine dehydrogenase 1: Sbal_1227; bifunctional aspartokinase / homoserine dehydrogenase 2: Sbal_3775. Alternatively: L-Homoserine + NADP+ <=> L-Aspartate 4-semialdehyde + NADPH + H+ (R01775, EC 1.1.1.3). Catalysed by bifunctional aspartokinase / homoserine dehydrogenase 1: Sbal_1227; bifunctional aspartokinase / homoserine dehydrogenase 2: Sbal_3775.
(4) L-Homoserine => O-Succinyl-L-homoserine. Succinyl-CoA + L-Homoserine <=> CoA + O-Succinyl-L-homoserine (R01777, EC 2.3.1.46). Catalysed by homoserine O-succinyltransferase/O-acetyltransferase: Sbal_1493.
(5) O-Succinyl-L-homoserine => L-Cystathionine. O-Succinyl-L-homoserine + L-Cysteine <=> L-Cystathionine + Succinate (R03260, EC 2.5.1.48). Catalysed by cystathionine gamma-synthase: Sbal_3776.
(6) From the product of step 3: L-Homoserine => O-Phospho-L-homoserine. ATP + L-Homoserine <=> ADP + O-Phospho-L-homoserine (R01771, EC 2.7.1.39). Catalysed by homoserine kinase: Sbal_1228.
(7) O-Phospho-L-homoserine => L-Cystathionine. Reaction R13363. No gene is listed for this step.
(8) L-Cystathionine => L-Homocysteine. L-Cystathionine + H2O <=> L-Homocysteine + Ammonia + Pyruvate (R01286, EC 4.4.1.13). Catalysed by cysteine-S-conjugate beta-lyase: Sbal_1838.
(9) L-Homocysteine => L-Methionine. 5-Methyltetrahydrofolate + L-Homocysteine <=> Tetrahydrofolate + L-Methionine (R00946, EC 2.1.1.13). Catalysed by 5-methyltetrahydrofolate--homocysteine methyltransferase: Sbal_3368. Alternatively: 5-Methyltetrahydropteroyltri-L-glutamate + L-Homocysteine <=> Tetrahydropteroyltri-L-glutamate + L-Methionine (R04405, EC 2.1.1.14). Catalysed by 5-methyltetrahydropteroyltriglutamate--homocysteine methyltransferase: Sbal_0667, Sbal_3132.

Histidine biosynthesis, PRPP => histidine (module M00026, complete in this genome)
(1) 5-Phospho-alpha-D-ribose 1-diphosphate => 1-(5-Phospho-D-ribosyl)-ATP. 1-(5-Phospho-D-ribosyl)-ATP + Diphosphate <=> ATP + 5-Phospho-alpha-D-ribose 1-diphosphate (R01071, EC 2.4.2.17). Catalysed by ATP phosphoribosyltransferase: Sbal_2425.
(2) 1-(5-Phospho-D-ribosyl)-ATP => Phosphoribosyl-AMP. 1-(5-Phospho-D-ribosyl)-ATP + H2O <=> Phosphoribosyl-AMP + Diphosphate (R04035, EC 3.6.1.31). Catalysed by phosphoribosyl-AMP cyclohydrolase / phosphoribosyl-ATP pyrophosphohydrolase: Sbal_2432.
(3) Phosphoribosyl-AMP => 5-(5-Phospho-D-ribosylaminoformimino)-1-(5-phosphoribosyl)-imidazole-4-carboxamide. Phosphoribosyl-AMP + H2O <=> 5-(5-Phospho-D-ribosylaminoformimino)-1-(5-phosphoribosyl)-imidazole-4-carboxamide (R04037, EC 3.5.4.19). Catalysed by phosphoribosyl-AMP cyclohydrolase / phosphoribosyl-ATP pyrophosphohydrolase: Sbal_2432.
(4) 5-(5-Phospho-D-ribosylaminoformimino)-1-(5-phosphoribosyl)-imidazole-4-carboxamide <=> N-(5'-Phospho-D-1'-ribulosylformimino)-5-amino-1-(5''-phospho-D-ribosyl)-4-imidazolecarboxamide (R04640, EC 5.3.1.16). Catalysed by phosphoribosylformimino-5-aminoimidazole carboxamide ribotide isomerase: Sbal_2430.
(5) N-(5'-Phospho-D-1'-ribulosylformimino)-5-amino-1-(5''-phospho-D-ribosyl)-4-imidazolecarboxamide => D-erythro-1-(Imidazol-4-yl)glycerol 3-phosphate. N-(5'-Phospho-D-1'-ribulosylformimino)-5-amino-1-(5''-phospho-D-ribosyl)-4-imidazolecarboxamide + L-Glutamine <=> D-erythro-1-(Imidazol-4-yl)glycerol 3-phosphate + 1-(5'-Phosphoribosyl)-5-amino-4-imidazolecarboxamide + L-Glutamate (R04558, EC 4.3.2.10). Catalysed by imidazole glycerol-phosphate synthase subunit HisF: Sbal_2431; imidazole glycerol-phosphate synthase subunit HisH: Sbal_2429.
(6) D-erythro-1-(Imidazol-4-yl)glycerol 3-phosphate => 3-(Imidazol-4-yl)-2-oxopropyl phosphate. D-erythro-1-(Imidazol-4-yl)glycerol 3-phosphate <=> 3-(Imidazol-4-yl)-2-oxopropyl phosphate + H2O (R03457, EC 4.2.1.19). Catalysed by imidazoleglycerol-phosphate dehydratase / histidinol-phosphatase: Sbal_2428.
(7) 3-(Imidazol-4-yl)-2-oxopropyl phosphate => L-Histidinol phosphate. L-Histidinol phosphate + 2-Oxoglutarate <=> 3-(Imidazol-4-yl)-2-oxopropyl phosphate + L-Glutamate (R03243, EC 2.6.1.9). Catalysed by histidinol-phosphate aminotransferase: Sbal_2427.
(8) L-Histidinol phosphate => L-Histidinol. L-Histidinol phosphate + H2O <=> L-Histidinol + Orthophosphate (R03013, EC 3.1.3.15). Catalysed by imidazoleglycerol-phosphate dehydratase / histidinol-phosphatase: Sbal_2428.
(9) L-Histidinol => L-Histidinal. L-Histidinol + NAD+ <=> L-Histidinal + NADH + H+ (R03012, EC 1.1.1.23). Catalysed by histidinol dehydrogenase: Sbal_2426.
(10) L-Histidinal => L-Histidine. L-Histidinal + H2O + NAD+ <=> L-Histidine + NADH + H+ (R01163, EC 1.1.1.23). Catalysed by histidinol dehydrogenase: Sbal_2426.

Shikimate pathway, phosphoenolpyruvate + erythrose-4P => chorismate (module M00022, complete in this genome)
(1) Phosphoenolpyruvate + D-Erythrose 4-phosphate => 2-Dehydro-3-deoxy-D-arabino-heptonate 7-phosphate. Phosphoenolpyruvate + D-Erythrose 4-phosphate + H2O <=> 2-Dehydro-3-deoxy-D-arabino-heptonate 7-phosphate + Orthophosphate (R01826, EC 2.5.1.54). Catalysed by 3-deoxy-7-phosphoheptulonate synthase: Sbal_0801, Sbal_1214, Sbal_2490.
(2) 2-Dehydro-3-deoxy-D-arabino-heptonate 7-phosphate => 3-Dehydroquinate. 2-Dehydro-3-deoxy-D-arabino-heptonate 7-phosphate <=> 3-Dehydroquinate + Orthophosphate (R03083, EC 4.2.3.4). Catalysed by 3-dehydroquinate synthase: Sbal_4112.
(3) 3-Dehydroquinate => 3-Dehydroshikimate. 3-Dehydroquinate <=> 3-Dehydroshikimate + H2O (R03084, EC 4.2.1.10). Catalysed by 3-dehydroquinate dehydratase II: Sbal_0470.
(4) 3-Dehydroshikimate => Shikimate. Shikimate + NADP+ <=> 3-Dehydroshikimate + NADPH + H+ (R02413, EC 1.1.1.25). Catalysed by shikimate dehydrogenase: Sbal_0040.
(5) Shikimate => Shikimate 3-phosphate. ATP + Shikimate <=> ADP + Shikimate 3-phosphate (R02412, EC 2.7.1.71). Catalysed by shikimate kinase: Sbal_4113.
(6) Shikimate 3-phosphate => 5-O-(1-Carboxyvinyl)-3-phosphoshikimate. Phosphoenolpyruvate + Shikimate 3-phosphate <=> Orthophosphate + 5-O-(1-Carboxyvinyl)-3-phosphoshikimate (R03460, EC 2.5.1.19). Catalysed by 3-phosphoshikimate 1-carboxyvinyltransferase: Sbal_2068.
(7) 5-O-(1-Carboxyvinyl)-3-phosphoshikimate => Chorismate. 5-O-(1-Carboxyvinyl)-3-phosphoshikimate <=> Chorismate + Orthophosphate (R01714, EC 4.2.3.5). Catalysed by chorismate synthase: Sbal_2752.

Tryptophan biosynthesis, chorismate => tryptophan (module M00023, complete in this genome)
(1) Chorismate => Anthranilate. Chorismate + Ammonia <=> Anthranilate + Pyruvate + H2O (R00985, EC 4.1.3.27). Catalysed by anthranilate synthase component I: Sbal_2701; anthranilate synthase component II: Sbal_2702. Alternatively: Chorismate + L-Glutamine <=> Anthranilate + Pyruvate + L-Glutamate (R00986, EC 4.1.3.27). Catalysed by anthranilate synthase component I: Sbal_2701; anthranilate synthase component II: Sbal_2702.
(2) Anthranilate => N-(5-Phospho-D-ribosyl)anthranilate. N-(5-Phospho-D-ribosyl)anthranilate + Diphosphate <=> Anthranilate + 5-Phospho-alpha-D-ribose 1-diphosphate (R01073, EC 2.4.2.18). Catalysed by anthranilate phosphoribosyltransferase: Sbal_2703.
(3) N-(5-Phospho-D-ribosyl)anthranilate <=> 1-(2-Carboxyphenylamino)-1-deoxy-D-ribulose 5-phosphate (R03509, EC 5.3.1.24). Catalysed by indole-3-glycerol phosphate synthase / phosphoribosylanthranilate isomerase: Sbal_2704.
(4) 1-(2-Carboxyphenylamino)-1-deoxy-D-ribulose 5-phosphate => Indoleglycerol phosphate. 1-(2-Carboxyphenylamino)-1-deoxy-D-ribulose 5-phosphate <=> Indoleglycerol phosphate + CO2 + H2O (R03508, EC 4.1.1.48). Catalysed by indole-3-glycerol phosphate synthase / phosphoribosylanthranilate isomerase: Sbal_2704.
(5) Indoleglycerol phosphate => L-Tryptophan. L-Serine + Indoleglycerol phosphate <=> L-Tryptophan + D-Glyceraldehyde 3-phosphate + H2O (R02722, EC 4.2.1.20). Catalysed by tryptophan synthase alpha chain: Sbal_2706; tryptophan synthase beta chain: Sbal_2705.

Glycolysis, core module involving three-carbon compounds (module M00002, complete in this genome)
(1) Glycerone phosphate <=> D-Glyceraldehyde 3-phosphate. D-Glyceraldehyde 3-phosphate <=> Glycerone phosphate (R01015, EC 5.3.1.1). Catalysed by triosephosphate isomerase (TIM): Sbal_3243.
(2) D-Glyceraldehyde 3-phosphate <=> 3-Phospho-D-glyceroyl phosphate. D-Glyceraldehyde 3-phosphate + Orthophosphate + NAD+ <=> 3-Phospho-D-glyceroyl phosphate + NADH + H+ (R01061, EC 1.2.1.12). Catalysed by glyceraldehyde 3-phosphate dehydrogenase (phosphorylating): Sbal_2216, Sbal_2218, Sbal_4502, Sbal_4504.
(3) 3-Phospho-D-glyceroyl phosphate <=> 3-Phospho-D-glycerate. ATP + 3-Phospho-D-glycerate <=> ADP + 3-Phospho-D-glyceroyl phosphate (R01512, EC 2.7.2.3). Catalysed by phosphoglycerate kinase: Sbal_0829.
(4) 3-Phospho-D-glycerate <=> 2-Phospho-D-glycerate. 2-Phospho-D-glycerate <=> 3-Phospho-D-glycerate (R01518, EC 5.4.2.12). Catalysed by 2,3-bisphosphoglycerate-independent phosphoglycerate mutase: Sbal_4332.
(5) 2-Phospho-D-glycerate <=> Phosphoenolpyruvate. 2-Phospho-D-glycerate <=> Phosphoenolpyruvate + H2O (R00658, EC 4.2.1.11). Catalysed by enolase 1/2/3: Sbal_3127.
(6) Phosphoenolpyruvate => Pyruvate. ATP + Pyruvate <=> ADP + Phosphoenolpyruvate (R00200, EC 2.7.1.40). Catalysed by pyruvate kinase: Sbal_2243, Sbal_4529.

Pentose phosphate pathway, non-oxidative phase, fructose-6P => ribose-5P (module M00007, complete in this genome)
(1) D-Fructose 6-phosphate + D-Glyceraldehyde 3-phosphate <=> D-Erythrose 4-phosphate + D-Xylulose 5-phosphate (R01067, EC 2.2.1.1). Catalysed by transketolase: Sbal_0827.
(2) D-Erythrose 4-phosphate + D-Fructose 6-phosphate <=> Sedoheptulose 7-phosphate + D-Glyceraldehyde 3-phosphate. Sedoheptulose 7-phosphate + D-Glyceraldehyde 3-phosphate <=> D-Erythrose 4-phosphate + D-Fructose 6-phosphate (R08575, EC 2.2.1.2). Catalysed by transaldolase: Sbal_1044.
(3) Sedoheptulose 7-phosphate + D-Glyceraldehyde 3-phosphate <=> D-Ribose 5-phosphate + D-Xylulose 5-phosphate (R01641, EC 2.2.1.1). Catalysed by transketolase: Sbal_0827.
(4) D-Xylulose 5-phosphate <=> D-Ribulose 5-phosphate. D-Ribulose 5-phosphate <=> D-Xylulose 5-phosphate (R01529, EC 5.1.3.1). Catalysed by ribulose-phosphate 3-epimerase: Sbal_4107.
(5) D-Ribulose 5-phosphate <=> D-Ribose 5-phosphate. D-Ribose 5-phosphate <=> D-Ribulose 5-phosphate (R01056, EC 5.3.1.6). Catalysed by ribose 5-phosphate isomerase A: Sbal_3293.

Citrate cycle, first carbon oxidation, oxaloacetate => 2-oxoglutarate (module M00010, complete in this genome)
(1) Oxaloacetate + Acetyl-CoA => Citrate. Citrate + CoA <=> Acetyl-CoA + H2O + Oxaloacetate (R00351, EC 2.3.3.1, 2.3.3.5). Catalysed by citrate synthase: Sbal_2520; 2-methylcitrate synthase: Sbal_4048.
(2) Citrate => Isocitrate. Citrate <=> cis-Aconitate + H2O (R01325, EC 4.2.1.3). Catalysed by aconitate hydratase 2 / 2-methylisocitrate dehydratase: Sbal_3905. Then: Isocitrate <=> cis-Aconitate + H2O (R01900, EC 4.2.1.3). Catalysed by aconitate hydratase 2 / 2-methylisocitrate dehydratase: Sbal_3905. Alternatively: Citrate <=> Isocitrate (R01324, EC 4.2.1.3). Catalysed by aconitate hydratase 2 / 2-methylisocitrate dehydratase: Sbal_3905.
(3) Isocitrate => 2-Oxoglutarate. Isocitrate + NADP+ <=> Oxalosuccinate + NADPH + H+ (R01899, EC 1.1.1.42). Catalysed by isocitrate dehydrogenase: Sbal_2475. Then: Oxalosuccinate <=> 2-Oxoglutarate + CO2 (R00268, EC 1.1.1.42). Catalysed by isocitrate dehydrogenase: Sbal_2475. Alternatively: Isocitrate + NADP+ <=> 2-Oxoglutarate + CO2 + NADPH + H+ (R00267, EC 1.1.1.42). Catalysed by isocitrate dehydrogenase: Sbal_2475. Alternatively: Isocitrate + NAD+ <=> 2-Oxoglutarate + CO2 + NADH + H+ (R00709, EC 1.1.1.41). Catalysed by isocitrate dehydrogenase (NAD+): Sbal_1368.

Serine biosynthesis, glycerate-3P => serine (module M00020, complete in this genome)
(1) 3-Phospho-D-glycerate <=> 3-Phosphonooxypyruvate. 3-Phospho-D-glycerate + NAD+ <=> 3-Phosphonooxypyruvate + NADH + H+ (R01513, EC 1.1.1.95). Catalysed by D-3-phosphoglycerate dehydrogenase / 2-oxoglutarate reductase: Sbal_3502.
(2) 3-Phosphonooxypyruvate <=> O-Phospho-L-serine. O-Phospho-L-serine + 2-Oxoglutarate <=> 3-Phosphonooxypyruvate + L-Glutamate (R04173, EC 2.6.1.52). Catalysed by phosphoserine aminotransferase: Sbal_2063.
(3) O-Phospho-L-serine => L-Serine. O-Phospho-L-serine + H2O <=> L-Serine + Orthophosphate (R00582, EC 3.1.3.3). Catalysed by phosphoserine phosphatase: Sbal_3222.

Phenylalanine biosynthesis, chorismate => phenylpyruvate => phenylalanine (module M00024, complete in this genome)
(1) Chorismate <=> Prephenate (R01715, EC 5.4.99.5). Catalysed by chorismate mutase / prephenate dehydratase: Sbal_1220; chorismate mutase / prephenate dehydrogenase: Sbal_1215.
(2) Prephenate => Phenylpyruvate. Prephenate <=> Phenylpyruvate + H2O + CO2 (R01373, EC 4.2.1.51, 4.2.1.91). Catalysed by cyclohexadienyl dehydratase: Sbal_3744; chorismate mutase / prephenate dehydratase: Sbal_1220.
(3) Phenylpyruvate => L-Phenylalanine. L-Phenylalanine + 2-Oxoglutarate <=> Phenylpyruvate + L-Glutamate (R00694, EC 2.6.1.1, 2.6.1.57, 2.6.1.9). Catalysed by aspartate aminotransferase: Sbal_2067; histidinol-phosphate aminotransferase: Sbal_2427; aromatic-amino-acid transaminase: Sbal_2215, Sbal_4501.

Tyrosine biosynthesis, chorismate => HPP => tyrosine (module M00025, complete in this genome)
(1) Chorismate => Prephenate. Reaction R01715 (Sbal_1220, Sbal_1215), as in step 1 of module M00024.
(2) Prephenate => 3-(4-Hydroxyphenyl)pyruvate. Prephenate + NAD+ <=> 3-(4-Hydroxyphenyl)pyruvate + CO2 + NADH + H+ (R01728, EC 1.3.1.12). Catalysed by chorismate mutase / prephenate dehydrogenase: Sbal_1215.
(3) 3-(4-Hydroxyphenyl)pyruvate => L-Tyrosine. L-Tyrosine + 2-Oxoglutarate <=> 3-(4-Hydroxyphenyl)pyruvate + L-Glutamate (R00734, EC 2.6.1.1, 2.6.1.57, 2.6.1.9). Catalysed by aspartate aminotransferase: Sbal_2067; histidinol-phosphate aminotransferase: Sbal_2427; aromatic-amino-acid transaminase: Sbal_2215, Sbal_4501.

Proline biosynthesis, glutamate => proline (module M00015, complete in this genome)
(1) L-Glutamate => L-Glutamyl 5-phosphate. ATP + L-Glutamate <=> ADP + L-Glutamyl 5-phosphate (R00239, EC 2.7.2.11). Catalysed by glutamate 5-kinase: Sbal_0116, Sbal_3324.
(2) L-Glutamyl 5-phosphate => L-Glutamate 5-semialdehyde. L-Glutamate 5-semialdehyde + Orthophosphate + NADP+ <=> L-Glutamyl 5-phosphate + NADPH + H+ (R03313, EC 1.2.1.41). Catalysed by glutamate-5-semialdehyde dehydrogenase: Sbal_0115, Sbal_3323.
(3) L-Glutamate 5-semialdehyde => (S)-1-Pyrroline-5-carboxylate. L-Glutamate 5-semialdehyde <=> (S)-1-Pyrroline-5-carboxylate + H2O (R03314). Non-enzymatic.
(4) (S)-1-Pyrroline-5-carboxylate => L-Proline. L-Proline + NADP+ <=> (S)-1-Pyrroline-5-carboxylate + NADPH + H+ (R01251, EC 1.5.1.2). Catalysed by pyrroline-5-carboxylate reductase: Sbal_3026.

Arginine biosynthesis, ornithine => arginine (module M00844, complete in this genome)
(1) Carbamoyl phosphate + L-Ornithine => L-Citrulline. Carbamoyl phosphate + L-Ornithine <=> Orthophosphate + L-Citrulline (R01398, EC 2.1.3.3). Catalysed by ornithine carbamoyltransferase: Sbal_4122.
(2) L-Citrulline + L-Aspartate => N-(L-Arginino)succinate. ATP + L-Citrulline + L-Aspartate <=> AMP + Diphosphate + N-(L-Arginino)succinate (R01954, EC 6.3.4.5). Catalysed by argininosuccinate synthase: Sbal_4121.
(3) N-(L-Arginino)succinate => L-Arginine + Fumarate. N-(L-Arginino)succinate <=> Fumarate + L-Arginine (R01086, EC 4.3.2.1). Catalysed by argininosuccinate lyase: Sbal_4120.

Cysteine biosynthesis, serine => cysteine (module M00021, complete in this genome)
(1) L-Serine => O-Acetyl-L-serine. L-Serine + Acetyl-CoA <=> O-Acetyl-L-serine + CoA (R00586, EC 2.3.1.30). Catalysed by serine O-acetyltransferase: Sbal_2399.
(2) O-Acetyl-L-serine + Hydrogen sulfide => L-Cysteine. O-Acetyl-L-serine + Hydrogen sulfide <=> L-Cysteine + Acetate (R00897, EC 2.5.1.47). Catalysed by cysteine synthase: Sbal_2253, Sbal_2663.

Arginine biosynthesis, glutamate => acetylcitrulline => arginine (module M00845, partly present)
(1) L-Glutamate => N-Acetyl-L-glutamate. Acetyl-CoA + L-Glutamate <=> CoA + N-Acetyl-L-glutamate (R00259, EC 2.3.1.1). Catalysed by amino-acid N-acetyltransferase: Sbal_0380.
(2) N-Acetyl-L-glutamate => N-Acetyl-L-glutamate 5-phosphate. ATP + N-Acetyl-L-glutamate <=> ADP + N-Acetyl-L-glutamate 5-phosphate (R02649, EC 2.7.2.8). Catalysed by acetylglutamate kinase: Sbal_4123.
(3) N-Acetyl-L-glutamate 5-phosphate => N-Acetyl-L-glutamate 5-semialdehyde. N-Acetyl-L-glutamate 5-semialdehyde + Orthophosphate + NADP+ <=> N-Acetyl-L-glutamate 5-phosphate + NADPH + H+ (R03443, EC 1.2.1.38). Catalysed by N-acetyl-gamma-glutamyl-phosphate reductase: Sbal_4124.
(4) N-Acetyl-L-glutamate 5-semialdehyde => N-Acetylornithine. N-Acetylornithine + 2-Oxoglutarate <=> N-Acetyl-L-glutamate 5-semialdehyde + L-Glutamate (R02283, EC 2.6.1.11). Catalysed by acetylornithine/N-succinyldiaminopimelate aminotransferase: Sbal_0571.
(5) N-Acetylornithine + Carbamoyl phosphate => N-Acetyl-L-citrulline. Reaction R07245. No gene is listed for this step.
(6) N-Acetyl-L-citrulline => L-Citrulline. Reaction R09107. No gene is listed for this step.
(7) L-Citrulline + L-Aspartate => N-(L-Arginino)succinate. Reaction R01954 (Sbal_4121), as in step 2 of module M00844.
(8) N-(L-Arginino)succinate => L-Arginine + Fumarate. Reaction R01086 (Sbal_4120), as in step 3 of module M00844.

Isoleucine biosynthesis, pyruvate => 2-oxobutanoate (module M00535, partly present)
(1) Pyruvate => (R)-2-Methylmalate. Reaction R07399. No gene is listed for this step.
(2) (R)-2-Methylmalate => 2-Methylmaleate. (R)-2-Methylmalate <=> 2-Methylmaleate + H2O (R03896, EC 4.2.1.35). Catalysed by 3-isopropylmalate/(R)-2-methylmalate dehydratase large subunit: Sbal_0388; 3-isopropylmalate/(R)-2-methylmalate dehydratase small subunit: Sbal_0389.
(3) 2-Methylmaleate => D-erythro-3-Methylmalate. 2-Methylmaleate + H2O <=> D-erythro-3-Methylmalate (R03898, EC 4.2.1.35). Catalysed by 3-isopropylmalate/(R)-2-methylmalate dehydratase large subunit: Sbal_0388; 3-isopropylmalate/(R)-2-methylmalate dehydratase small subunit: Sbal_0389.
(4) D-erythro-3-Methylmalate => 2-Oxobutanoate. 2-Oxobutanoate + CO2 + NADH + H+ <=> D-erythro-3-Methylmalate + NAD+ (R00994, EC 1.1.1.85). Catalysed by 3-isopropylmalate dehydrogenase: Sbal_0387.

Cysteine biosynthesis, methionine => cysteine (module M00609, partly present)
(1) L-Methionine => S-Adenosyl-L-methionine. Orthophosphate + Diphosphate + S-Adenosyl-L-methionine <=> ATP + L-Methionine + H2O (R00177, EC 2.5.1.6). Catalysed by S-adenosylmethionine synthetase: Sbal_0826, Sbal_3878.
(2) S-Adenosyl-L-methionine => S-Adenosyl-L-homocysteine. Reaction R10404. No gene is listed for this step.
(3) S-Adenosyl-L-homocysteine => S-Ribosyl-L-homocysteine. S-Adenosyl-L-homocysteine + H2O <=> S-Ribosyl-L-homocysteine + Adenine (R00194, EC 3.2.2.9). Catalysed by adenosylhomocysteine nucleosidase: Sbal_1176.
(4) S-Ribosyl-L-homocysteine => L-Homocysteine. S-Ribosyl-L-homocysteine <=> (S)-4,5-Dihydroxypentane-2,3-dione + L-Homocysteine (R01291, EC 4.4.1.21). Catalysed by S-ribosylhomocysteine lyase: Sbal_0922.
(5) L-Homocysteine => L-Cystathionine. Reaction R10305. No gene is listed for this step.
(6) L-Cystathionine => L-Cysteine. Reaction R01001. No gene is listed for this step.

Further reactions
* L-Threonine => 2-Oxobutanoate. L-Threonine <=> 2-Oxobutanoate + Ammonia (R00996, EC 4.3.1.19). Catalysed by threonine dehydratase: Sbal_4028.
* O-Phospho-L-homoserine => L-Threonine. O-Phospho-L-homoserine + H2O <=> L-Threonine + Orthophosphate (R01466, EC 4.2.3.1). Catalysed by threonine synthase: Sbal_1229.
* D-Fructose 1,6-bisphosphate <=> D-Glyceraldehyde 3-phosphate. D-Fructose 1,6-bisphosphate <=> Glycerone phosphate + D-Glyceraldehyde 3-phosphate (R01068, EC 4.1.2.13). Catalysed by fructose-bisphosphate aldolase, class II: Sbal_0830.
* Prephenate => L-Arogenate. Oxaloacetate + L-Arogenate <=> L-Aspartate + Prephenate (R01731, EC 2.6.1.57). Catalysed by aromatic-amino-acid transaminase: Sbal_2215, Sbal_4501.
* L-Arogenate => L-Phenylalanine. L-Arogenate <=> L-Phenylalanine + H2O + CO2 (R00691, EC 4.2.1.51, 4.2.1.91). Catalysed by cyclohexadienyl dehydratase: Sbal_3744; chorismate mutase / prephenate dehydratase: Sbal_1220.
* D-Ribose 5-phosphate => 5-Phospho-alpha-D-ribose 1-diphosphate. ATP + D-Ribose 5-phosphate <=> AMP + 5-Phospho-alpha-D-ribose 1-diphosphate (R01049, EC 2.7.6.1). Catalysed by ribose-phosphate pyrophosphokinase: Sbal_0692.
* 3-Methyl-2-oxobutanoic acid => alpha-Isopropylmalate. alpha-Isopropylmalate + CoA <=> Acetyl-CoA + 3-Methyl-2-oxobutanoic acid + H2O (R01213, EC 2.3.3.13). Catalysed by 2-isopropylmalate synthase: Sbal_0386.
* alpha-Isopropylmalate => (2R,3S)-3-Isopropylmalate. (2R,3S)-3-Isopropylmalate <=> alpha-Isopropylmalate (R10170, EC 4.2.1.33). Catalysed by 3-isopropylmalate/(R)-2-methylmalate dehydratase large subunit: Sbal_0388; 3-isopropylmalate/(R)-2-methylmalate dehydratase small subunit: Sbal_0389.
* (2R,3S)-3-Isopropylmalate => 4-Methyl-2-oxopentanoate. (2R,3S)-3-Isopropylmalate + NAD+ <=> 4-Methyl-2-oxopentanoate + CO2 + NADH + H+ (R10052, EC 1.1.1.85). Catalysed by 3-isopropylmalate dehydrogenase: Sbal_0387.
* L-Aspartate <=> Oxaloacetate. L-Aspartate + 2-Oxoglutarate <=> Oxaloacetate + L-Glutamate (R00355, EC 2.6.1.1). Catalysed by aspartate aminotransferase: Sbal_2067.
* L-Aspartate => L-Asparagine. ATP + L-Aspartate + L-Glutamine + H2O <=> AMP + Diphosphate + L-Asparagine + L-Glutamate (R00578, EC 6.3.5.4). Catalysed by asparagine synthase (glutamine-hydrolysing): Sbal_1731.
* L-Glutamate => L-Glutamine. ATP + L-Glutamate + Ammonia <=> ADP + Orthophosphate + L-Glutamine (R00253, EC 6.3.1.2). Catalysed by glutamine synthetase: Sbal_0306, Sbal_1107, Sbal_2233, Sbal_4519.
* L-Glutamine => L-Glutamate. 2 L-Glutamate + NADP+ <=> L-Glutamine + 2-Oxoglutarate + NADPH + H+ (R00114, EC 1.4.1.13). Catalysed by glutamate synthase (NADPH) large chain: Sbal_1178; glutamate synthase (NADPH) small chain: Sbal_1177.
* L-Threonine <=> Glycine. L-Threonine <=> Glycine + Acetaldehyde (R00751, EC 4.1.2.48). Catalysed by threonine aldolase: Sbal_3011.
* Glycine <=> L-Serine. 5,10-Methylenetetrahydrofolate + Glycine + H2O <=> Tetrahydrofolate + L-Serine (R00945, EC 2.1.2.1). Catalysed by glycine hydroxymethyltransferase: Sbal_3162.
* L-Serine => Pyruvate. L-Serine <=> Pyruvate + Ammonia (R00220, EC 4.3.1.17, 4.3.1.19). Catalysed by L-serine dehydratase: Sbal_2417; threonine dehydratase: Sbal_4028.
* 2-Oxoglutarate <=> L-Glutamate. L-Alanine + 2-Oxoglutarate <=> Pyruvate + L-Glutamate (R00258, EC 2.6.1.2). Catalysed by alanine-synthesizing transaminase: Sbal_2235, Sbal_4521.
* (S)-1-Pyrroline-5-carboxylate => L-Proline. L-Proline + NAD+ <=> (S)-1-Pyrroline-5-carboxylate + NADH + H+ (R01248, EC 1.5.1.2). Catalysed by pyrroline-5-carboxylate reductase: Sbal_3026.
* O-Phospho-L-serine => L-Cysteine. O-Phospho-L-serine + Hydrogen sulfide <=> L-Cysteine + Orthophosphate (R07274, EC 2.5.1.47). Catalysed by cysteine synthase: Sbal_2253, Sbal_2663.
* L-Phenylalanine => L-Tyrosine. Tetrahydrobiopterin + L-Phenylalanine + Oxygen <=> Dihydrobiopterin + L-Tyrosine + H2O (R01795, EC 1.14.16.1). Catalysed by phenylalanine-4-hydroxylase: Sbal_1484.
* O-Acetyl-L-serine => S-Sulfo-L-cysteine. O-Acetyl-L-serine + Thiosulfate <=> S-Sulfo-L-cysteine + Acetate (R03132, EC 2.5.1.144). Catalysed by S-sulfo-L-cysteine synthase (O-acetyl-L-serine-dependent): Sbal_0998.
* L-Histidinol => L-Histidine. L-Histidinol + 2 NAD+ + H2O <=> L-Histidine + 2 NADH + 2 H+ (R01158, EC 1.1.1.23). Catalysed by histidinol dehydrogenase: Sbal_2426.
* L-Leucine <=> 4-Methyl-2-oxopentanoate. L-Leucine + 2-Oxoglutarate <=> 4-Methyl-2-oxopentanoate + L-Glutamate (R01090, EC 2.6.1.42). Catalysed by branched-chain amino acid aminotransferase: Sbal_4053.

Modules complete in this genome
* Valine/isoleucine biosynthesis, pyruvate => valine / 2-oxobutanoate => isoleucine (M00019)
* Serine biosynthesis, glycerate-3P => serine (M00020)
* Cysteine biosynthesis, serine => cysteine (M00021)
* Shikimate pathway, phosphoenolpyruvate + erythrose-4P => chorismate (M00022)
* Tryptophan biosynthesis, chorismate => tryptophan (M00023)
* Phenylalanine biosynthesis, chorismate => phenylpyruvate => phenylalanine (M00024)
* Tyrosine biosynthesis, chorismate => HPP => tyrosine (M00025)
* Histidine biosynthesis, PRPP => histidine (M00026)
* Citrate cycle, first carbon oxidation, oxaloacetate => 2-oxoglutarate (M00010)
* Glycolysis, core module involving three-carbon compounds (M00002)
* PRPP biosynthesis, ribose-5P => PRPP (M00005)
* Pentose phosphate pathway, non-oxidative phase, fructose-6P => ribose-5P (M00007)
* Proline biosynthesis, glutamate => proline (M00015)
* Lysine biosynthesis, succinyl-DAP pathway, aspartate => lysine (M00016)
* Methionine biosynthesis, aspartate => homoserine => methionine (M00017)
* Threonine biosynthesis, aspartate => homoserine => threonine (M00018)
* Isoleucine biosynthesis, threonine => 2-oxobutanoate => isoleucine (M00570)
* Leucine biosynthesis, 2-oxoisovalerate => 2-oxoisocaproate (M00432)
* Arginine biosynthesis, ornithine => arginine (M00844)
